blankName (saracardoso/Metabolic_Models): Nucleotide metabolism
Organism: Homo sapiens
118 reactions and 159 genes.

1. MAR03965, EC 3.6.1.23
   dUDP + H2O => dUMP + H+ + Pi  (cytosol)
   Genes: DUT

2. MAR03968, EC 2.7.4.9
   ADP + dUDP <=> ATP + dUMP  (cytosol)
   Genes: DTYMK

3. MAR03966, EC 3.6.1.19
   ATP + H2O => AMP + H+ + PPi  (mitochondria)
   Genes: ITPA

4. MAR03967, EC 2.7.4.14
   CDP + GDP <=> CMP + GTP  (cytosol)
   Genes: CMPK1

5. MAR03999, EC 3.6.1.5
   ADP + H2O => AMP + H+ + Pi  (extracellular)
   Genes: ENTPD1 or ENTPD3 or ENTPD8
   Evidence: PMID 11278936 Closed in the default model.

6. MAR04024, EC 2.7.4.14, 2.7.4.25
   ADP + CDP <=> ATP + CMP  (cytosol)
   Genes: CMPK1
   Evidence: PMID 10462544, 11912132, 132087, 7581800, 8867780

7. MAR04026, EC 2.7.4.14
   ADP + CDP => ATP + CMP  (mitochondria)
   Genes: CMPK2
   Evidence: PMID 10462544, 11912132, 132087, 7581800, 8867780 Closed in the default model.

8. MAR04054, EC 2.7.1.21
   ATP + thymidine => ADP + dTMP + H+  (cytosol)
   Genes: TK1
   Evidence: PMID 1063125, 14519855, 3457791

9. MAR04061, EC 3.6.1.39, 3.6.1.5
   H2O + UTP => H+ + Pi + UDP  (extracellular)
   Genes: ENTPD1 or ENTPD3 or ENTPD8
   Evidence: PMID 15652174, 16752921, 17095758

10. MAR04083
   adenosine + ATP => ADP + AMP + H+  (mitochondria)
   Genes: ADK or DCK

11. MAR04136, EC 3.6.5.1, 3.6.5.2, 3.6.5.3, 3.6.5.4, 3.6.5.5, 3.6.5.6
   GTP + H2O => GDP + H+ + Pi  (extracellular)
   Genes: ENTPD2 or DNM2 or DNM1L or EEF1A2 or DNM1 or ENTPD1 or EFL1 or EEF1A1 or GFM2 or EEF2 or ENTPD3 or GFM1 or CANT1 or TUFM or ENTPD5 or ENTPD8 or ENTPD4 or ENTPD6 or DNM3
   Evidence: PMID 15652174, 16752921, 17095758

12. MAR04180, EC 2.7.1.48
   ATP + cytidine => ADP + CMP + H+  (cytosol)
   Genes: UCK1 or UCK2 or UCKL1
   Evidence: PMID 132087, 64250

13. MAR04185, EC 2.7.7.4
   ATP + H+ + sulfate => adenylyl sulfate + PPi  (cytosol)
   Genes: PAPSS1 or PAPSS2
   Evidence: PMID 10679223 Closed in the default model.

14. MAR04186, EC 2.7.1.25
   adenylyl sulfate + ATP => ADP + H+ + PAPS  (cytosol)
   Genes: PAPSS1 or PAPSS2
   Evidence: PMID 10679223, 11931637 Closed in the default model.

15. MAR04342, EC 3.6.1.5, 3.6.1.6
   H2O + IDP => H+ + IMP + Pi  (extracellular)
   Genes: ENTPD2 or ENTPD1 or ENTPD3 or CANT1 or ENTPD5 or ENTPD8 or ENTPD4 or ENTPD6
   Evidence: PMID 15652174, 16752921, 17095758 Closed in the default model.

16. MAR04344, EC 1.3.1.1
   5,6-Dihydrouracil + NAD+ => H+ + NADH + uracil  (cytosol)
   Evidence: PMID 1260500 Closed in the default model.

17. MAR04680, EC 2.4.2.3
   2-deoxy-D-ribose-1-phosphate + uracil <=> deoxyuridine + Pi  (cytosol)
   Genes: UPP2 or UPP1
   Evidence: PMID 14038100, 14156740, 6198074, 7838140

18. MAR04641, EC 2.7.1.21
   ATP + deoxyuridine => ADP + dUMP + H+  (cytosol)
   Genes: TK1
   Evidence: PMID 1063125, 16630572, 3457791

19. MAR04483, EC 2.7.1.21
   ATP + thymidine => ADP + dTMP + H+  (mitochondria)
   Genes: TK2
   Evidence: PMID 1063125, 14519855, 3457791 Closed in the default model.

20. MAR04516, EC 3.6.1.12
   dCDP + H2O => dCMP + H+ + Pi  (cytosol)
   Genes: DCTPP1
   Evidence: PMID 6121703

21. MAR04507, EC 3.5.4.12
   dCMP + H2O => dUMP + NH3  (cytosol)
   Genes: DCTD
   Evidence: PMID 8448179

22. MAR08450, EC 2.7.4.14
   dCDP + dGDP <=> dCMP + dGTP  (cytosol)
   Genes: CMPK1

23. MAR08452, EC 2.7.4.14
   2 dCDP <=> dCMP + dCTP  (cytosol)
   Genes: CMPK1

24. MAR08454, EC 2.7.4.14
   dADP + dCDP <=> dATP + dCMP  (cytosol)
   Genes: CMPK1

25. MAR07160, EC 2.7.7.7
   0.3 dATP + 0.2 dCTP + 0.2 dGTP + 0.3 dTTP => DNA + PPi  (cytosol)
   Genes: (POLE4 and POLE3) or (POLD1 and POLD3 and POLD2 and POLD4) or (POLA2 and POLA1) or (POLA2 and POLD1 and POLD3 and POLE2 and POLA1 and POLD2 and POLE4 and POLE3 and POLD4 and POLE) or REV3L or POLQ or POLB or POLI or RFC5 or TENT4A or POLK or POLM or POLN or MYBBP1A or POLG or POLL or POLH or POLG2

26. MAR07163, EC 3.1.11.2
   DNA + H2O => 0.3 dAMP + 0.2 dCMP + 0.2 dGMP + 0.3 dTMP + H+  (cytosol)
   Genes: (RAD1 and RAD9A) or ATRIP or TREX2 or TREX1

27. MAR07802, EC 2.7.4.3
   2 dADP <=> dAMP + dATP  (cytosol)
   Genes: AK5

28. MAR07869, EC 2.7.4.14
   dADP + UDP <=> dATP + UMP  (cytosol)
   Genes: CMPK1

29. MAR08469, EC 2.7.4.14
   CDP + dADP <=> CMP + dATP  (cytosol)
   Genes: CMPK1

30. MAR07863, EC 2.7.4.14
   CDP + UDP <=> CTP + UMP  (cytosol)
   Genes: CMPK1

31. MAR07161, EC 2.7.7.6, 2.7.7.19, 2.7.7.52
   0.18 ATP + 0.3 CTP + 0.34 GTP + 0.18 UTP => PPi + RNA  (cytosol)
   Genes: (POLR3G or POLR3GL) and (PAPOLA or PAPOLG or TENT2 or PAPOLB) and (TUT7 or TUT4 or TUT1) and POLR2J and POLR3B and POLR2B and POLR3E and POLR1H and POLR1A and POLR2E and POLRMT and POLR2F and POLR3H and POLR2C and POLR2I and MTPAP and POLR1B and POLR3F and POLR1E and POLR2D and POLR2K and POLR3A and POLR3K and POLR2H and POLR2G and POLR3D and POLR1C and POLR2L and POLR2A and POLR3C and POLR1D Closed in the default model.

32. MAR07164, EC 3.1.11.2
   H2O + RNA => 0.18 AMP + 0.3 CMP + 0.34 GMP + H+ + 0.18 UMP  (cytosol)
   Genes: (RAD1 and RAD9A) or ATRIP or TREX2 or TREX1

33. MAR07865, EC 2.7.4.14
   2 UDP <=> UMP + UTP  (cytosol)
   Genes: CMPK1

34. MAR07867, EC 2.7.4.14
   GDP + UDP <=> GTP + UMP  (cytosol)
   Genes: CMPK1

35. MAR07871, EC 2.7.4.14
   dCDP + UDP <=> dCTP + UMP  (cytosol)
   Genes: CMPK1

36. MAR08471, EC 2.7.4.14
   CDP + dCDP <=> CMP + dCTP  (cytosol)
   Genes: CMPK1

37. MAR07873, EC 2.7.4.14
   dGDP + UDP <=> dGTP + UMP  (cytosol)
   Genes: CMPK1

38. MAR08448, EC 2.7.4.14
   CDP + dGDP <=> CMP + dGTP  (cytosol)
   Genes: CMPK1

39. MAR08456, EC 2.7.4.14
   dCDP + UDP <=> dCMP + UTP  (cytosol)
   Genes: CMPK1

40. MAR08463, EC 2.7.4.14
   CDP + dCDP <=> CTP + dCMP  (cytosol)
   Genes: CMPK1

41. MAR08465, EC 2.7.4.14
   2 CDP <=> CMP + CTP  (cytosol)
   Genes: CMPK1

42. MAR08467, EC 2.7.4.14
   CDP + UDP <=> CMP + UTP  (cytosol)
   Genes: CMPK1

43. MAR04601, EC 2.7.1.113
   ATP + deoxyguanosine => ADP + dGMP + H+  (mitochondria)
   Genes: DGUOK
   Evidence: PMID 15748706

44. MAR08481
   dADP + dGDP <=> dATP + dGMP  (mitochondria)

45. MAR04633, EC 2.7.1.76
   ATP + deoxyadenosine => ADP + dAMP + H+  (cytosol)
   Genes: ADA
   Evidence: PMID 11812127, 202960

46. MAR04806, EC 2.1.2.2
   10-formyl-THF + GAR => H+ + N-formyl-GAR + THF  (cytosol)
   Genes: GART
   Evidence: PMID 11381136, 4084560, 9265631

47. MAR05394, EC 3.5.4.15
   guanosine + H2O => NH3 + xanthosine  (cytosol)
   Evidence: PMID 10348987, 14725335 Closed in the default model.

48. MAR07162, EC 2.7.7.8
   0.18 ADP + 0.3 CDP + 0.34 GDP + 0.18 UDP => Pi + RNA  (cytosol)
   Genes: (POLR3G or POLR3GL) and (PAPOLA or PAPOLG or TENT2 or PAPOLB) and (TUT7 or TUT4 or TUT1) and POLR2J and POLR3B and POLR2B and POLR3E and POLR1H and POLR1A and POLR2E and POLRMT and POLR2F and POLR3H and POLR2C and POLR2I and MTPAP and POLR1B and POLR3F and POLR1E and POLR2D and POLR2K and POLR3A and POLR3K and POLR2H and POLR2G and POLR3D and POLR1C and POLR2L and POLR2A and POLR3C and POLR1D

49. MAR07713, EC 3.1.3.5
   AMP + H2O => adenosine + Pi  (lysosome)
   Genes: NT5C2 or NT5C1A or NT5C3A or NT5C or NT5E or NT5C3B or NT5C1B or NT5M or NT5C1B-RDH14 Closed in the default model.

50. MAR07716, EC 3.1.3.5
   H2O + UMP => Pi + uridine  (lysosome)
   Genes: NT5C2 or NT5C1A or NT5C3A or NT5C or NT5E or NT5C3B or NT5C1B or NT5M or NT5C1B-RDH14 Closed in the default model.

51. MAR07721, EC 3.1.3.5
   CMP + H2O => cytidine + Pi  (lysosome)
   Genes: NT5C2 or NT5C1A or NT5C3A or NT5C or NT5E or NT5C3B or NT5C1B or NT5M or NT5C1B-RDH14 Closed in the default model.

52. MAR07725, EC 3.1.3.-
   dTMP + H2O => Pi + thymidine  (lysosome)
   Genes: NT5C2 or NT5C1A or NT5C3A or NT5C or NT5E or NT5C3B or NT5C1B or NT5M or NT5C1B-RDH14 Closed in the default model.

53. MAR07728, EC 3.1.3.5
   GMP + H2O => guanosine + Pi  (lysosome)
   Genes: NT5C2 or NT5C1A or NT5C3A or NT5C or NT5E or NT5C3B or NT5C1B or NT5M or NT5C1B-RDH14 Closed in the default model.

54. MAR07800, EC 2.7.4.3
   ADP + GDP => AMP + GTP  (cytosol)
   Genes: AK5 Closed in the default model.

55. MAR07801, EC 2.7.4.10
   ADP + GDP <=> AMP + GTP  (mitochondria)
   Genes: AK3

56. MAR07866, EC 2.7.4.14
   2 UDP <=> UMP + UTP  (nucleus)
   Genes: CMPK1

57. MAR07864, EC 2.7.4.14
   CDP + UDP <=> CTP + UMP  (nucleus)
   Genes: CMPK1

58. MAR07885, EC 2.7.4.6
   ADP + CTP => ATP + CDP  (nucleus)
   Genes: NME1-NME2 or NME1 or NME2 Closed in the default model.

59. MAR08449, EC 2.7.4.14
   CDP + dGDP <=> CMP + dGTP  (nucleus)
   Genes: CMPK1

60. MAR07874, EC 2.7.4.14
   dGDP + UDP <=> dGTP + UMP  (nucleus)
   Genes: CMPK1

61. MAR07888, EC 2.7.4.6
   ADP + dGTP => ATP + dGDP  (nucleus)
   Genes: NME1-NME2 or NME1 or NME2 Closed in the default model.

62. MAR08451, EC 2.7.4.14
   dCDP + dGDP <=> dCMP + dGTP  (nucleus)
   Genes: CMPK1

63. MAR08453, EC 2.7.4.14
   2 dCDP <=> dCMP + dCTP  (nucleus)
   Genes: CMPK1

64. MAR08455, EC 2.7.4.14
   dADP + dCDP <=> dATP + dCMP  (nucleus)
   Genes: CMPK1

65. MAR07870, EC 2.7.4.14
   dADP + UDP <=> dATP + UMP  (nucleus)
   Genes: CMPK1

66. MAR07892, EC 2.7.4.6
   ADP + dATP => ATP + dADP  (nucleus)
   Genes: NME1-NME2 or NME1 or NME2 Closed in the default model.

67. MAR08470, EC 2.7.4.14
   CDP + dADP <=> CMP + dATP  (nucleus)
   Genes: CMPK1

68. MAR07868, EC 2.7.4.14
   GDP + UDP <=> GTP + UMP  (nucleus)
   Genes: CMPK1

69. MAR07872, EC 2.7.4.14
   dCDP + UDP <=> dCTP + UMP  (nucleus)
   Genes: CMPK1

70. MAR07891, EC 2.7.4.6
   ADP + dCTP => ATP + dCDP  (nucleus)
   Genes: NME1-NME2 or NME1 or NME2 Closed in the default model.

71. MAR08457, EC 2.7.4.14
   dCDP + UDP <=> dCMP + UTP  (nucleus)
   Genes: CMPK1

72. MAR08459, EC 2.7.4.14
   ADP + dCDP <=> ATP + dCMP  (nucleus)
   Genes: CMPK1

73. MAR08460, EC 2.7.4.14
   CDP + dCDP <=> CTP + dCMP  (nucleus)
   Genes: CMPK1

74. MAR08466, EC 2.7.4.14
   2 CDP <=> CMP + CTP  (nucleus)
   Genes: CMPK1

75. MAR08462, EC 2.7.4.14
   dCDP + GDP <=> dCMP + GTP  (nucleus)
   Genes: CMPK1

76. MAR08478, EC 2.7.1.74
   ADP + dCMP + H+ <=> ATP + deoxycytidine  (nucleus)
   Genes: DCK

77. MAR08479, EC 2.7.1.74
   dCMP + H+ + UDP <=> deoxycytidine + UTP  (nucleus)
   Genes: DCK

78. MAR08480, EC 3.5.4.5
   deoxycytidine + H2O => deoxyuridine + NH3  (nucleus)
   Genes: AICDA Closed in the default model.

79. MAR07884, EC 2.7.4.6
   ADP + UTP => ATP + UDP  (nucleus)
   Genes: NME1-NME2 or NME1 or NME2 Closed in the default model.

80. MAR08468, EC 2.7.4.14
   CDP + UDP <=> CMP + UTP  (nucleus)
   Genes: CMPK1

81. MAR08472, EC 2.7.4.14
   CDP + dCDP <=> CMP + dCTP  (nucleus)
   Genes: CMPK1

82. MAR07876, EC 2.7.4.14
   ADP + UDP <=> ATP + UMP  (nucleus)
   Genes: CMPK1

83. MAR08458, EC 2.7.4.14
   ADP + CDP <=> ATP + CMP  (nucleus)
   Genes: CMPK1

84. MAR08464, EC 2.7.4.14
   CDP + GDP <=> CMP + GTP  (nucleus)
   Genes: CMPK1

85. MAR07875, EC 2.7.4.14
   ADP + UDP => ATP + UMP  (mitochondria)
   Genes: CMPK2 Closed in the default model.

86. MAR07717
   H2O + UMP => Pi + uridine  (mitochondria)
   Genes: NT5C2 or NT5C1A or NT5C3A or NT5C or NT5E or NT5C3B or NT5C1B or NT5M or NT5C1B-RDH14 Closed in the default model.

87. MAR07878, EC 2.7.4.6
   ADP + dITP => ATP + dIDP  (cytosol)
   Genes: NME1-NME2 or NME3 or NME4 or NME5 or NME7 or NME6 or NME1 or NME2 Closed in the default model.

88. MAR07879, EC 3.6.1.19
   dITP + H2O => dIMP + H+ + PPi  (cytosol)
   Genes: ITPA

89. MAR07880, EC 3.1.3.-
   dIMP + H2O => deoxyinosine + Pi  (cytosol)
   Genes: NT5C

90. MAR07881, EC 2.7.4.6
   ADP + dITP => ATP + dIDP  (nucleus)
   Genes: NME1-NME2 or NME1 or NME2 Closed in the default model.

91. MAR07882, EC 2.7.4.6
   ADP + GTP => ATP + GDP  (nucleus)
   Genes: NME1-NME2 or NME1 or NME2 Closed in the default model.

92. MAR07883, EC 2.7.4.6
   ADP + UTP => ATP + UDP  (mitochondria)
   Genes: NME1-NME2 or NME3 or NME4 or NME5 or NME7 or AK9 or NME6 or NME1 or NME2 Closed in the default model.

93. MAR07886, EC 2.7.4.6
   ADP + dTTP <=> ATP + dTDP  (mitochondria)
   Genes: NME1-NME2 or NME3 or NME4 or NME5 or NME7 or AK9 or NME6 or NME1 or NME2

94. MAR07887, EC 2.7.4.6
   ADP + dTTP => ATP + dTDP  (nucleus)
   Genes: NME1-NME2 or NME1 or NME2 Closed in the default model.

95. MAR07889, EC 2.7.4.6
   ADP + dUTP => ATP + dUDP  (nucleus)
   Genes: NME1-NME2 or NME1 or NME2 Closed in the default model.

96. MAR07890, EC 2.7.4.6
   ADP + dCTP <=> ATP + dCDP  (mitochondria)
   Genes: NME1-NME2 or NME3 or NME4 or NME5 or NME7 or AK9 or NME6 or NME1 or NME2

97. MAR07893, EC 2.7.4.6
   ADP + ITP => ATP + IDP  (nucleus)
   Genes: NME1-NME2 or NME1 or NME2 Closed in the default model.

98. MAR08083, EC 3.1.4.35
   cGMP + H2O => GMP + H+  (nucleus)
   Genes: PDE4A or PDE8A or PDE6C or PDE4C or PDE10A or PDE8B or PDE4D or PDE1A or PDE1B or PDE11A or PDE6A or PDE6B or IL18BP or PDE5A or PDE6H or PDE3B or PDE1C or PDE6D or PDE9A or PDE7B or PDE3A or PDE4B or PDE6G or PDE2A or PDE7A Closed in the default model.

99. MAR08085, EC 3.1.4.17
   cGMP + H2O => GMP + H+  (Golgi apparatus)
   Genes: PDE4A or PDE8A or PDE6C or PDE4C or PDE10A or PDE8B or PDE4D or PDE1A or PDE1B or PDE11A or PDE6A or PDE6B or IL18BP or PDE5A or PDE6H or PDE3B or PDE1C or PDE6D or PDE9A or PDE7B or PDE3A or PDE4B or PDE6G or PDE2A or PDE7A Closed in the default model.

100. MAR08087, EC 3.1.4.17
   cAMP + H2O => AMP + H+  (Golgi apparatus)
   Genes: PDE4A or PDE8A or PDE6C or PDE4C or PDE10A or PDE8B or PDE4D or PDE1A or PDE1B or PDE11A or PDE6A or PDE6B or IL18BP or PDE5A or PDE6H or PDE3B or PDE1C or PDE6D or PDE9A or PDE7B or PDE3A or PDE4B or PDE6G or PDE2A or PDE7A Closed in the default model.

101. MAR08443, EC 3.6.1.13
   ADP-glucose + H2O => AMP + glucose-1-phosphate + 2 H+  (cytosol)
   Genes: NUDT5 or ADPRM or NUDT9

102. MAR08444, EC 3.6.1.13
   ADP-mannose + H2O => AMP + 2 H+ + mannose-1-phosphate  (cytosol)
   Genes: NUDT5 or ADPRM or NUDT9

103. MAR08445
   ATP + cytidine => ADP + CMP + H+  (mitochondria)
   Genes: UCK1 or UCK2 or UCKL1 Closed in the default model.

104. MAR08446, EC 3.5.4.5
   cytidine + H2O => NH3 + uridine  (nucleus)
   Genes: AICDA Closed in the default model.

105. MAR08461, EC 2.7.4.3
   dCDP + GDP => dCMP + GTP  (cytosol)
   Genes: AK5 Closed in the default model.

106. MAR08473, EC 3.5.4.4
   deoxyadenosine + H2O => deoxyinosine + NH3  (extracellular)
   Genes: ADA

107. MAR08474, EC 3.6.1.5, 3.6.1.6, 3.6.1.42
   ATP + 2 H2O => AMP + 2 H+ + 2 Pi  (extracellular)
   Genes: ENTPD2 or ENTPD1 or ENTPD3 or CANT1 or ENTPD5 or ENTPD8 or ENTPD4 or ENTPD6 Closed in the default model.

108. MAR08477
   ADP + dCMP + H+ <=> ATP + deoxycytidine  (mitochondria)
   Genes: DCK

109. MAR08482, EC 1.8.1.9
   H+ + NADPH + oxidized thioredoxin => NADP+ + thioredoxin  (mitochondria)
   Genes: TXNRD2 or TXNRD3 or TXNRD1 Closed in the default model.

110. MAR08483, EC 3.6.1.23
   dUTP + H2O => dUMP + H+ + PPi  (nucleus)
   Genes: DUT

111. MAR08485, EC 3.6.1.6
   H2O + UDP => H+ + Pi + UMP  (Golgi apparatus)
   Genes: CANT1 or ENTPD4 or ENTPD6

112. MAR08486, EC 2.4.2.1
   adenosine + Pi <=> adenine + ribose-1-phosphate  (cytosol)
   Genes: PNP

113. MAR08487, EC 3.1.3.5
   H2O + UMP => Pi + uridine  (extracellular)
   Genes: NT5C3A or NT5E Closed in the default model.

114. MAR08488, EC 3.6.1.19
   H2O + XTP => H+ + PPi + xanthosine-5-phosphate  (cytosol)
   Genes: ITPA

115. MAR08489, EC 3.6.1.19
   H2O + ITP => H+ + IMP + PPi  (cytosol)
   Genes: ITPA

116. MAR04640, EC 2.7.4.4, 2.7.4.9
   ATP + dUMP => ADP + dUDP  (mitochondria)
   Genes: DTYMK
   Evidence: PMID 13363863, 13363863

117. MAR06625, EC 2.7.1.21
   ATP + deoxyuridine => ADP + dUMP + H+  (mitochondria)
   Genes: TK2 Closed in the default model.

118. MAR06626, EC 3.1.3.-
   dUMP + H2O => deoxyuridine + Pi  (mitochondria)
   Genes: NT5C or NT5M Closed in the default model.

Genes: DUT, ITPA, CMPK1, DTYMK, ENTPD1, ENTPD3, ENTPD8, CMPK2, TK1, ADK, DCK, ENTPD2, DNM2, DNM1L, EEF1A2, DNM1, EFL1, EEF1A1, GFM2, EEF2, GFM1, CANT1, TUFM, ENTPD5, ENTPD4, ENTPD6, DNM3, UCK1, UCK2, UCKL1, PAPSS1, PAPSS2, TK2, DCTD, DCTPP1, DGUOK, ADA, UPP2, UPP1, GART, NT5C, NT5M, POLE4, POLE3, POLD1, POLD3, POLD2, POLD4, POLA2, POLA1, POLE2, POLE, REV3L, POLQ, POLB, POLI, RFC5, TENT4A, POLK, POLM, POLN, MYBBP1A, POLG, POLL, POLH, POLG2, POLR3G, POLR3GL, PAPOLA, PAPOLG, TENT2, PAPOLB, TUT7, TUT4, TUT1, POLR2J, POLR3B, POLR2B, POLR3E, POLR1H, POLR1A, POLR2E, POLRMT, POLR2F, POLR3H, POLR2C, POLR2I, MTPAP, POLR1B, POLR3F, POLR1E, POLR2D, POLR2K, POLR3A, POLR3K, POLR2H, POLR2G, POLR3D, POLR1C, POLR2L, POLR2A, POLR3C, POLR1D, RAD1, RAD9A, ATRIP, TREX2, TREX1, NT5C2, NT5C1A, NT5C3A, NT5E, NT5C3B, NT5C1B, NT5C1B-RDH14, AK5, AK3, NME1-NME2, NME3, NME4, NME5, NME7, NME6, NME1, NME2, AK9, PDE4A, PDE8A, PDE6C, PDE4C, PDE10A, PDE8B, PDE4D, PDE1A, PDE1B, PDE11A, PDE6A, PDE6B, IL18BP, PDE5A, PDE6H, PDE3B, PDE1C, PDE6D, PDE9A, PDE7B, PDE3A, PDE4B, PDE6G, PDE2A, PDE7A, NUDT5, ADPRM, NUDT9, AICDA, TXNRD2, TXNRD3, TXNRD1, PNP